SRR9205695.asm1 (Gibbons-Lab/2021_microbiome_course_data): Inorganic Ion Transport and Metabolism
Organism: an organism or community that the file does not name
50 reactions and 35 genes.
The model file names no subsystems; reactions are grouped by the subsystem or pathway that their identifiers have in BiGG, VMH, KEGG or MetaCyc, so a group may be only a fragment of its pathway.

- Calcium [cytosol] + Sodium [periplasm] <=> Calcium [periplasm] + Sodium [cytosol]. Calcium / sodium antiporter (1:1), encoded by k141_4_58.
- ATP [cytosol] + Fe2+ [periplasm] + H2O [cytosol] => ADP [cytosol] + Fe2+ [cytosol] + H+ [cytosol] + Phosphate [cytosol]. Iron (II) transport via ABC system (periplasm), encoded by k141_52_44 or (k141_37_142 and k141_39_355).
- 4 Fe2+ + 4 H+ + O2 => 4 Iron (Fe3+) + 2 H2O in the cytosol. Ferroxidase (EC 1.16.3.1), encoded by k141_39_119.
- Fe2+ [periplasm] + H+ [periplasm] => Fe2+ [cytosol] + H+ [cytosol]. Iron (II) transport in via proton symport (periplasm), encoded by k141_45_17.
- Fe2+ [periplasm] => Fe2+ [cytosol]. Iron (+2) transport in via permease (no H+), encoded by k141_4_57.
- ATP [cytosol] + Fe(III)dicitrate [periplasm] + H2O [cytosol] => ADP [cytosol] + 2 Citrate [cytosol] + Iron (Fe3+) [cytosol] + H+ [cytosol] + Phosphate [cytosol]. Iron transport from ferric-dicitrate via ABC system (periplasm), encoded by k141_62_298 or (k141_39_355 and k141_39_356).
- ATP [cytosol] + Fe-enterobactin [periplasm] + H2O [cytosol] => ADP [cytosol] + Fe-enterobactin [cytosol] + H+ [cytosol] + Phosphate [cytosol]. Fe-enterobactin transport via ABC system (periplasm) (EC 3.6.3.34), encoded by k141_39_355 and k141_39_356.
- 2 Fe-enterobactin + Reduced FMN => 2 Enterochelin + 2 Fe2+ + FMN C17H19N4O9P + 2 H+ in the cytosol. Fe-enterobactin reduction (Fe(III)-unloading), no gene assigned.
- Enterochelin [periplasm] + H+ [periplasm] => Enterochelin [extracellular space] + H+ [cytosol]. Enterochelin transport (secretion periplasm), no gene assigned.
- 4 Fe2+ + 4 H+ + O2 => 4 Iron (Fe3+) + 2 H2O in the periplasm. Ferroxidase (EC 1.16.3.1), no gene assigned.
- ATP [cytosol] + Iron (Fe3+) [periplasm] + H2O [cytosol] => ADP [cytosol] + Iron (Fe3+) [cytosol] + H+ [cytosol] + Phosphate [cytosol]. Iron (III) transport via ABC system (periplasm to cytoplasm) (EC 3.6.3.30), encoded by k141_37_46 or (k141_37_46 and k141_62_298).
- ATP [cytosol] + H2O [cytosol] + Mercury charged 2 [cytosol] => ADP [cytosol] + H+ [cytosol] + Mercury charged 2 [periplasm] + Phosphate [cytosol]. Mercury (Hg+2) ABC transporter (periplasm), encoded by k141_39_198 or k141_39_93.
- Magnesium [periplasm] => Magnesium [cytosol]. Magnesium (+2) transport in via diffusion, encoded by k141_44_157.
- ATP [cytosol] + H2O [cytosol] + Magnesium [periplasm] => ADP [cytosol] + H+ [cytosol] + Magnesium [cytosol] + Phosphate [cytosol]. Magnesium (Mg+2) ABC transporter (ubtake, periplasm) (EC 3.6.3.2), encoded by k141_16_86 or k141_4_214.
- Nitrous oxide [periplasm] <=> Nitrous oxide [cytosol]. Nitrious oxide transport (diffusion), spontaneous (no gene).
- 2 H+ [periplasm] + Sodium [cytosol] => 2 H+ [cytosol] + Sodium [periplasm]. Sodium proton antiporter (H:NA is 2) (periplasm), encoded by k141_4_180.
- H+ [periplasm] + Sodium [cytosol] => H+ [cytosol] + Sodium [periplasm]. Sodium transport out via proton antiport (cytoplasm to periplasm), encoded by k141_4_143 or k141_50_19.
- Ammonium [periplasm] <=> Ammonium [cytosol]. Ammonia reversible transport (periplasm), spontaneous (no gene).
- O2 [periplasm] <=> O2 [cytosol]. O2 transport via diffusion (periplasm), spontaneous (no gene).
- ATP [cytosol] + H2O [cytosol] + Salmochelin-S4-Fe-III [periplasm] => ADP [cytosol] + H+ [cytosol] + Phosphate [cytosol] + Salmochelin-S4-Fe-III [cytosol]. Salmochelin S4 Fe III transport via ABC system periplasm, encoded by k141_39_355 and k141_39_356.
- Reduced FMN + 2 Salmochelin-S4-Fe-III => 2 Fe2+ + FMN C17H19N4O9P + 4 H+ + 2 Salmochelin-S4 in the cytosol. Salmochelin S4 Fe III reduction Fe III unloading, no gene assigned.
- H+ [periplasm] + Salmochelin-S4 [periplasm] => H+ [cytosol] + Salmochelin-S4 [extracellular space]. Salmochelin S4 transport secretion periplasm, no gene assigned.
- H+ [periplasm] + Sulfate [periplasm] => H+ [cytosol] + Sulfate [cytosol]. Sulfate transport in via proton symport (periplasm to cytoplasm), encoded by k141_50_6.
- ATP [cytosol] + H2O [cytosol] + Sulfate [periplasm] => ADP [cytosol] + H+ [cytosol] + Phosphate [cytosol] + Sulfate [cytosol]. Sulfate transport via ABC system (periplasm) (EC 3.6.3.25), encoded by k141_26_67 or k141_39_493.
- ATP [cytosol] + H2O [cytosol] + Thiosulfate [periplasm] => ADP [cytosol] + H+ [cytosol] + Phosphate [cytosol] + Thiosulfate [cytosol]. Thiosulfate transport via ABC system (periplasm) (EC 3.6.3.25), encoded by k141_26_67 or k141_39_493.
- ATP [cytosol] + Cadmium [cytosol] + H2O [cytosol] => ADP [cytosol] + Cadmium [periplasm] + H+ [cytosol] + Phosphate [cytosol]. Cadmium (Cd+2) ABC transporter (periplasm) (EC 3.6.3.3, 3.6.3.46), encoded by k141_39_198 or k141_39_93.
- Cadmium [periplasm] => Cadmium [cytosol]. Cadmium (+2) transport in via permease (no H+), encoded by k141_4_57.
- Cadmium [cytosol] + H+ [periplasm] => Cadmium [periplasm] + H+ [cytosol]. Cadmium (Cd+2) transport out via proton antiport (periplasm), encoded by k141_39_34.
- 2 Chloride [cytosol] + H+ [periplasm] => 2 Chloride [periplasm] + H+ [cytosol]. Chloride transport out via proton antiport (2:1) (periplasm), encoded by k141_61_84.
- Chloride [periplasm] => Chloride [cytosol]. Chloride ion transport in via diffusion (periplasm), encoded by k141_61_84.
- ATP [cytosol] + Co2+ [cytosol] + H2O [cytosol] => ADP [cytosol] + Co2+ [periplasm] + H+ [cytosol] + Phosphate [cytosol]. Cobalt (Co+2) ABC transporter (periplasm), encoded by k141_39_198 or k141_39_93 or k141_61_15.
- Co2+ [periplasm] => Co2+ [cytosol]. Cobalt transport in via permease (no H+), encoded by k141_44_157 or k141_4_57.
- Co2+ [cytosol] + H+ [periplasm] => Co2+ [periplasm] + H+ [cytosol]. Cobalt (Co+2) transport out via proton antiport (periplasm), encoded by k141_39_34.
- ATP [cytosol] + Co2+ [periplasm] + H2O [cytosol] => ADP [cytosol] + Co2+ [cytosol] + H+ [cytosol] + Phosphate [cytosol]. Cobalt II transport via ABC system periplasm I, encoded by k141_39_88 or k141_61_15.
- ATP [cytosol] + Copper [cytosol] + H2O [cytosol] => ADP [cytosol] + Copper [periplasm] + H+ [cytosol] + Phosphate [cytosol]. Copper (Cu+2) ABC transporter (periplasm) (EC 3.6.3.4), encoded by k141_39_198 or k141_39_93.
- Copper [periplasm] => Copper [cytosol]. Copper transport in via permease (no H+), encoded by k141_4_57.
- ATP [cytosol] + H2O [cytosol] + Potassium [periplasm] => ADP [cytosol] + H+ [cytosol] + Potassium [cytosol] + Phosphate [cytosol]. Potassium ABC transporter (periplasm) (EC 3.6.3.10, 3.6.3.12), encoded by (k141_39_197 and k141_39_198) or (k141_39_197 and k141_39_198 and k141_39_199) or (k141_39_197 and k141_39_198 and k141_39_201).
- H+ [periplasm] + Potassium [cytosol] => H+ [cytosol] + Potassium [periplasm]. Potassium transport out via proton antiport (periplasm), encoded by k141_33_14 or k141_39_464.
- H+ [periplasm] + Potassium [periplasm] => H+ [cytosol] + Potassium [cytosol]. Potassium transport in via proton symport (periplasm), encoded by k141_16_36 or k141_37_137 or (k141_16_36 and k141_37_137).
- H+ [periplasm] + Manganese [cytosol] => H+ [cytosol] + Manganese [periplasm]. Manganese (Mn+2) transport out via proton antiport (periplasm), encoded by k141_39_34.
- Manganese [periplasm] => Manganese [cytosol]. Manganese transport in via permease (no H+), encoded by k141_4_57.
- ATP [cytosol] + H2O [cytosol] + Manganese [periplasm] => ADP [cytosol] + H+ [cytosol] + Manganese [cytosol] + Phosphate [cytosol]. Manganese Mn2 transport via ABC system periplasm (EC 3.6.3.35), encoded by k141_27_79 or k141_37_202 or (k141_37_142 and k141_37_202) or (k141_37_142 and k141_39_355).
- ATP [cytosol] + H2O [cytosol] + Nickel [cytosol] => ADP [cytosol] + H+ [cytosol] + Nickel [periplasm] + Phosphate [cytosol]. Nickle (Ni+2) ABC transporter (periplasm) (EC 3.6.3.24), encoded by k141_39_198 or k141_39_93.
- Nickel [periplasm] => Nickel [cytosol]. Nickel (+2) transport in via permease (no H+), encoded by k141_44_157.
- H+ [periplasm] + Nickel [cytosol] => H+ [cytosol] + Nickel [periplasm]. Nickle (Ni+2) transport out via proton antiport (periplasm), encoded by k141_39_34.
- ATP [cytosol] + H2O [cytosol] + Nickel [periplasm] => ADP [cytosol] + H+ [cytosol] + Nickel [cytosol] + Phosphate [cytosol]. Nickel transport via ABC system (uptake, periplasm) (EC 3.6.3.24), encoded by k141_54_62 or k141_61_15.
- ATP [cytosol] + H2O [cytosol] + Zinc [cytosol] => ADP [cytosol] + H+ [cytosol] + Phosphate [cytosol] + Zinc [periplasm]. Zinc (Zn+2) ABC transporter, efflux (periplasm) (EC 3.6.3.5), encoded by k141_39_198 or k141_39_93.
- Zinc [periplasm] => Zinc [cytosol]. Zinc transport in via permease (no H+), encoded by k141_4_57.
- H+ [periplasm] + Zinc [cytosol] => H+ [cytosol] + Zinc [periplasm]. Zinc (Zn+2) transport out via proton antiport (periplasm), encoded by k141_39_34.
- ATP [cytosol] + H2O [cytosol] + Zinc [periplasm] => ADP [cytosol] + H+ [cytosol] + Phosphate [cytosol] + Zinc [cytosol]. Zinc (Zn+2) transport via ABC system (periplasm) (EC 3.6.3.5), encoded by k141_27_79 or k141_37_202 or (k141_37_142 and k141_37_202).

Genes: k141_4_58, k141_39_198, k141_39_93, k141_39_34, k141_4_57, k141_61_84, k141_61_15, k141_44_157, k141_39_88, k141_52_44, k141_37_142, k141_39_355, k141_45_17, k141_62_298, k141_39_356, k141_37_46, k141_39_119, k141_39_197, k141_39_199, k141_39_201, k141_16_36, k141_37_137, k141_33_14, k141_39_464, k141_16_86, k141_4_214, k141_27_79, k141_37_202, k141_4_180, k141_4_143, k141_50_19, k141_54_62, k141_50_6, k141_26_67, k141_39_493